Monobactam biosynthesis - Vibrio cholerae O49 1154-74
KEGG pathway vcx00261
Organism: Vibrio cholerae O49 1154-74 (Prokaryotes > Bacteria > other Gammaproteobacteria > Vibrio)
The steps and any description are KEGG's general ones. This genome's genes are matched to them by orthology.
Class: Metabolism > Biosynthesis of other secondary metabolites

## Reactions
* L-Aspartate => 4-Phospho-L-aspartate. ATP + L-Aspartate <=> ADP + 4-Phospho-L-aspartate (R00480, EC 2.7.2.4). Catalysed by aspartate kinase: VAA049_2151, VAA049_3149, VAA049_3285; bifunctional aspartokinase / homoserine dehydrogenase 1: VAA049_525; bifunctional aspartokinase / homoserine dehydrogenase 2: VAA049_220.
* Sulfate => Adenylyl sulfate. ATP + Sulfate <=> Diphosphate + Adenylyl sulfate (R00529, EC 2.7.7.4). Catalysed by sulfate adenylyltransferase subunit 1: cysN (VAA049_338); sulfate adenylyltransferase subunit 2: cysD (VAA049_337).
* Pyruvate + L-Aspartate 4-semialdehyde => (2S,4S)-4-Hydroxy-2,3,4,5-tetrahydrodipicolinate. L-Aspartate 4-semialdehyde + Pyruvate <=> (2S,4S)-4-Hydroxy-2,3,4,5-tetrahydrodipicolinate + H2O (R10147, EC 4.3.3.7). Catalysed by 4-hydroxy-tetrahydrodipicolinate synthase: dapA (VAA049_731).
* (2S,4S)-4-Hydroxy-2,3,4,5-tetrahydrodipicolinate => 2,3,4,5-Tetrahydrodipicolinate. 2,3,4,5-Tetrahydrodipicolinate + NAD+ + H2O <=> (2S,4S)-4-Hydroxy-2,3,4,5-tetrahydrodipicolinate + NADH + H+ (R04198, EC 1.17.1.8). Catalysed by 4-hydroxy-tetrahydrodipicolinate reductase: dapB (VAA049_501).
* (2S,4S)-4-Hydroxy-2,3,4,5-tetrahydrodipicolinate => 2,3,4,5-Tetrahydrodipicolinate. 2,3,4,5-Tetrahydrodipicolinate + NADP+ + H2O <=> (2S,4S)-4-Hydroxy-2,3,4,5-tetrahydrodipicolinate + NADPH + H+ (R04199, EC 1.17.1.8). Catalysed by 4-hydroxy-tetrahydrodipicolinate reductase: dapB.

## Other genes on the map
* asd (VAA049_776): aspartate-semialdehyde dehydrogenase [K00133; EC 1.2.1.11]
* asd (VAA049_845): aspartate-semialdehyde dehydrogenase [K00133; EC 1.2.1.11]
